One subsystem of TRUNC_050 (petemeng/metagenomics-best-practices), a genome-scale metabolic model of an organism or community that the file does not name: 3 reactions and 1 gene.

reaction | equation | compartment | EC | gene rule | PMID
rxn04674 | S-Adenosyl-L-methionine + Demethylphylloquinone -> H+ + S-Adenosyl-homocysteine + Vitamin K1 | cytosol | 2.1.1.163 | TRUNC_050__k141_40894_32 | -
S-adenosylmethione:2-demthylmenaquinole methyltransferase (menaquinone 8) | S-Adenosyl-L-methionine + 2-Demethylmenaquinol 8 -> H+ + S-Adenosyl-homocysteine + Menaquinol 8 | cytosol | 2.1.1.163 | TRUNC_050__k141_40894_32 | -
RXN-9220 | S-Adenosyl-L-methionine + 2-[(2E,6E,10E,14E,18E)-3,7,11,15,19,23-hexamethyltetracosa-2,6,10,14,18,22-hexaen-1-yl]naphthalene-1,4-diol -> H+ + S-Adenosyl-homocysteine + Menaquinol6 | cytosol | 2.1.1.163 | TRUNC_050__k141_40894_32 | -

Subsystem: menaquinol-13 biosynthesis